Cecum.out.p_ctg.gfa.seq.fa.len.circular.fa.120 (ParkinsonLab/ChickenGIT_modeling): propanoyl-CoA degradation II
Organism: an organism or community that the file does not name
5 reactions and 1 gene.

- H+ + O2 + strcoa → H2O2 + (2E)-Octadecenoyl-CoA in the cytosol. acyl-CoA oxidase (octadecanoyl-CoA), peroxisomal (EC 1.3.3.6), encoded by Cecum_out_p_ctg_gfa_seq_fa_len_circular__189864_188824.
- O2 + Palmitoyl-CoA → H2O2 + (2E)-Hexadecenoyl-CoA in the cytosol. acyl-CoA oxidase (hexadecanoyl-CoA), peroxisomal (EC 1.3.3.6), encoded by Cecum_out_p_ctg_gfa_seq_fa_len_circular__189864_188824.
- O2 + Myristoyl-CoA → H2O2 + (2E)-Tetradecenoyl-CoA in the cytosol. acyl-CoA oxidase (EC 1.3.3.6), encoded by Cecum_out_p_ctg_gfa_seq_fa_len_circular__189864_188824.
- O2 + Lauroyl-CoA → H2O2 + (2E)-Dodecenoyl-CoA in the cytosol. acyl-CoA oxidase (dodecanoyl-CoA), peroxisomal (EC 1.3.3.6), encoded by Cecum_out_p_ctg_gfa_seq_fa_len_circular__189864_188824.
- O2 + Decanoyl-CoA → H2O2 + (2E)-Decenoyl-CoA in the cytosol. acyl-CoA oxidase (decanoyl-CoA), peroxisomal (EC 1.3.3.6), encoded by Cecum_out_p_ctg_gfa_seq_fa_len_circular__189864_188824.